# Cardiolipin Biosynthesis CL(a-13:0/i-19:0/i-17:0/i-13:0)[rac] (SMP0468252)

Organism: Homo sapiens
Category: Metabolite Pathway / Metabolic

## Summary
Cardiolipin (CL) is an important component of the inner mitochondrial membrane where it constitutes about 20% of the total lipid composition. It is essential for the optimal function of numerous enzymes that are involved in mitochondrial energy metabolism (Wikipedia). Cardiolipin biosynthesis occurs mainly in the mitochondria, but there also exists an alternative synthesis route for CDP-diacylglycerol that takes place in the endoplasmic reticulum. This second route may supplement this pathway. All membrane-localized enzymes are coloured dark green in the image. First, dihydroxyacetone phosphate (or glycerone phosphate) from glycolysis is used by the cytosolic enzyme glycerol-3-phosphate dehydrogenase [NAD(+)] to synthesize sn-glycerol 3-phosphate. Second, the mitochondrial outer membrane enzyme glycerol-3-phosphate acyltransferase esterifies an acyl-group to the sn-1 position of sn-glycerol 3-phosphate to form 1-acyl-sn-glycerol 3-phosphate (lysophosphatidic acid or LPA). Third, the enzyme 1-acyl-sn-glycerol-3-phosphate acyltransferase converts LPA into phosphatidic acid (PA or 1,2-diacyl-sn-glycerol 3-phosphate) by esterifying an acyl-group to the sn-2 position of the glycerol backbone. PA is then transferred to the inner mitochondrial membrane to continue cardiolipin synthesis. Fourth, magnesium-dependent phosphatidate cytidylyltransferase catalyzes the conversion of PA into CDP-diacylglycerol. Fifth, CDP-diacylglycerol--glycerol-3-phosphate 3-phosphatidyltransferase synthesizes phosphatidylglycerophosphate (PGP). Sixth, phosphatidylglycerophosphatase and protein-tyrosine phosphatase dephosphorylates PGP to form phosphatidylglycerol (PG). Last, cardiolipin synthase catalyzes the synthesis of cardiolipin by transferring a phosphatidyl group from a second CDP-diacylglycerol to PG. It requires a divalent metal cation cofactor.

## References
PMID 16678169, PMID 21173190, PMID 22409430, PMID 18238778, PMID 16460752, PMID 24549054, PMID 7772607, PMID 14702039, PMID 17974005